Model Exported from COBRA Toolbox (hongzhonglu/yeast_GEM_multi_omics_analysis), a genome-scale metabolic model of Saccharomyces cerevisiae S288C: subsystems with one or two reactions

1. 8-amino-7-oxononanoate synthase
   H+ + L-alanine + pimeloyl-CoA -> 8-amino-7-oxononanoate + CO2 + CoA  (cytoplasm)
   Note: model.S(601,77) curated (PR #222)
2. adenosylmethionine-8-amino-7-oxononanoate transaminase
   8-amino-7-oxononanoate + S-adenosyl-L-methionine <-> 7,8-diaminononanoate + S-adenosyl-4-methylthio-2-oxobutanoate  (cytoplasm)
   Genes: BIO3 [YNR058W]
Subsystem: Biotin metabolism

1. GPI-anchor assembly, step 9
   6-O-{alpha-D-mannosyl-(1->2)-alpha-D-mannosyl-(1->6)-2-O-[(2-aminoethyl)phosphoryl]-alpha-D-mannosyl-(1->4)-alpha-D-glucosaminyl}-O-acyl-1-phosphatidyl-1D-myo-inositol + phosphatidylethanolamine backbone <-> 6-[6-(2-aminoethylphosphoryl)-alpha-mannosyl-(1->6)-2-(2-aminoethylphosphoryl)-alpha-mannosyl-(1->6)-alpha-2-(2-aminoethylphosphoryl)mannosyl-(1->4)-alpha-glucosaminyl]-O-acyl-1-phosphatidyl-1D-myo-inositol + diglyceride backbone  (cytoplasm)
   Genes: GPI11 [YDR302W] or GPI13 [YLL031C]
Subsystem: Glycosylphosphatidylinositol (gpi)-anchor biosynthesis

1. spontaneous cis-aconitate(3-) to trans-aconitate
   cis-aconitate <-> trans-aconitate  (cytoplasm)
2. spontaneous cis-aconitate(3-) to trans-aconitate
   cis-aconitate <-> trans-aconitate  (cytoplasm)
Subsystem: C5-branched dibasic acid metabolism

1. zymosterol transport
   zymosterol (s_1571) <-> zymosterol (s_1568)  (cytoplasm)
   Genes: PDR11 [YIL013C] or AUS1 [YOR011W]
Subsystem: Transport [e, ce]

1. methylglyoxal synthase
   dihydroxyacetone phosphate -> methylglyoxal + phosphate  (cytoplasm)
Subsystem: Propanoate metabolism

1. superoxide:superoxide oxidoreductase
   2 H+ + 2 superoxide -> hydrogen peroxide + oxygen  (cytoplasm)
   Genes: SOD2 [YHR008C]
   Note: added after new annotation (PR #142) | rxnDirection curated (PR #227)
2. superoxide:superoxide oxidoreductase
   2 H+ + 2 superoxide -> hydrogen peroxide + oxygen  (cytoplasm)
   Genes: SOD1 [YJR104C]
   Note: added after new annotation (PR #142) | rxnDirection curated (PR #227)
Subsystem: Superoxide metabolism

1. Zinc transporter YKE4
   Zn(2+) (s_4026) <-> Zn(2+) (s_4027)  (cytoplasm)
   Genes: ZRC1 [YMR243C] or COT1 [YOR316C]
   Note: added after new annotation (PR #142)
Subsystem: Transport [m, v]

1. alkaline phosphatase
   H2O + cysteamine S-phosphate -> phosphate + cysteamine  (cytoplasm)
2. Cysteamine:oxygen oxidoreductase
   oxygen + cysteamine -> H+ + hypotaurine  (cytoplasm)
Subsystem: Taurine and hypotaurine metabolism